One subsystem of Prevotella_melaninogenica_ATCC_25845_SEED_model (Waschina/gapseqEval), a genome-scale metabolic model of Prevotella melaninogenica ATCC 25845: 7 reactions and 8 genes.
The model file names no subsystems; reactions are grouped by the subsystem or pathway that their identifiers have in BiGG, VMH, KEGG or MetaCyc, so a group may be only a fragment of its pathway.

reaction | equation | compartment | EC | gene rule | PMID
ATP:D-fructose-1-phosphate 6-phosphotransferase | ATP + D-fructose-1-phosphate <-> ADP + H+ + D-fructose-1,6-bisphosphate | cytosol_0 | 2.7.1.56 | fig|553174.6.peg.1451 | -
D-Fructose 1-phosphate D-glyceraldehyde-3-phosphate-lyase | D-fructose-1-phosphate <-> Glycerone-phosphate + D-Glyceraldehyde | cytosol_0 | 4.1.2.13 | fig|553174.6.peg.379 | -
ATP:D-glyceraldehyde 3-phosphotransferase | ATP + D-Glyceraldehyde <-> ADP + H+ + Glyceraldehyde3-phosphate | cytosol_0 | 2.7.1.28 | fig|553174.6.peg.824 | -
GDP-L-fucose:NADP+ 4-oxidoreductase (3,5-epimerizing) | NADP + GDP-L-fucose <-> NADPH + H+ + GDP-4-dehydro-D-rhamnose | cytosol_0 | 1.1.1.271 | fig|553174.6.peg.1851 | -
D-Mannose 6-phosphate 1,6-phosphomutase | D-mannose-6-phosphate <-> D-Mannose1-phosphate | cytosol_0 | 5.4.2.8 | fig|553174.6.peg.939 | -
GTP:alpha-D-mannose-1-phosphate guanylyltransferase | GTP + D-Mannose1-phosphate <-> PPi + GDP-mannose | cytosol_0 | 2.7.7.13 | (fig|553174.6.peg.1645 or fig|553174.6.peg.1252) or (fig|553174.6.peg.1645 or fig|553174.6.peg.1252) | -
GDP mannose 4 6 hydro lyase GDP 4 dehydro 6 deoxy D mannose forming | GDP-mannose -> H2O + GDP-4-dehydro-D-rhamnose | cytosol_0 | 4.2.1.47 | fig|553174.6.peg.1850 | -

Genes: fig|553174.6.peg.1850, fig|553174.6.peg.1645, fig|553174.6.peg.1252, fig|553174.6.peg.824, fig|553174.6.peg.1451, fig|553174.6.peg.379, fig|553174.6.peg.1851, fig|553174.6.peg.939

Subsystem: Fructose and mannose metabolism